Cardiolipin Biosynthesis CL(22:5(4Z,7Z,10Z,13Z,16Z)/20:3(11Z,14Z,17Z)/18:4(6Z,9Z,12Z,15Z)/18:0) (SMP0249236)

Organism: Homo sapiens
Category: Metabolite Pathway / Metabolic

Description:
Cardiolipin (CL) is an important component of the inner mitochondrial membrane where it constitutes about 20% of the total lipid composition. It is essential for the optimal function of numerous enzymes that are involved in mitochondrial energy metabolism (Wikipedia). Cardiolipin biosynthesis occurs mainly in the mitochondria, but there also exists an alternative synthesis route for CDP-diacylglycerol that takes place in the endoplasmic reticulum. This second route may supplement this pathway. All membrane-localized enzymes are coloured dark green in the image. First, dihydroxyacetone phosphate (or glycerone phosphate) from glycolysis is used by the cytosolic enzyme glycerol-3-phosphate dehydrogenase [NAD(+)] to synthesize sn-glycerol 3-phosphate. Second, the mitochondrial outer membrane enzyme glycerol-3-phosphate acyltransferase esterifies an acyl-group to the sn-1 position of sn-glycerol 3-phosphate to form 1-acyl-sn-glycerol 3-phosphate (lysophosphatidic acid or LPA). Third, the enzyme 1-acyl-sn-glycerol-3-phosphate acyltransferase converts LPA into phosphatidic acid (PA or 1,2-diacyl-sn-glycerol 3-phosphate) by esterifying an acyl-group to the sn-2 position of the glycerol backbone. PA is then transferred to the inner mitochondrial membrane to continue cardiolipin synthesis. Fourth, magnesium-dependent phosphatidate cytidylyltransferase catalyzes the conversion of PA into CDP-diacylglycerol. Fifth, CDP-diacylglycerol--glycerol-3-phosphate 3-phosphatidyltransferase synthesizes phosphatidylglycerophosphate (PGP). Sixth, phosphatidylglycerophosphatase and protein-tyrosine phosphatase dephosphorylates PGP to form phosphatidylglycerol (PG). Last, cardiolipin synthase catalyzes the synthesis of cardiolipin by transferring a phosphatidyl group from a second CDP-diacylglycerol to PG. It requires a divalent metal cation cofactor.

Proteins:
Glycerol-3-phosphate dehydrogenase [NAD(+)], cytoplasmic (GPD1, P21695); 1-Acyl-sn-glycerol-3-phosphate acyltransferase epsilon (AGPAT5, Q9NUQ2); Phosphatidate cytidylyltransferase 2 (CDS2, O95674); CDP-diacylglycerol--glycerol-3-phosphate 3-phosphatidyltransferase, mitochondrial (PGS1, Q32NB8); Phosphatidylglycerophosphatase and protein-tyrosine phosphatase 1 (PTPMT1, Q8WUK0); Cardiolipin synthase (CRLS1, Q9UJA2); Glycerol-3-phosphate acyltransferase

Genes in the diagram:
GPAM

Metabolites:
Coenzyme A; Cytidine monophosphate; Cytidine triphosphate; Dihydroxyacetone phosphate; Eicosatrienoyl-CoA; Glycerol 3-phosphate; Hydrogen Ion; LysoPA(22:5(4Z,7Z,10Z,13Z,16Z)/0:0); NAD; NADH; Osbondoyl-CoA; PG(16:0/16:0); Phosphate; Pyrophosphate; Water

Reactions among these elements:
1. Dihydroxyacetone phosphate + NADH => Glycerol 3-phosphate + NAD; catalyst: Glycerol-3-phosphate dehydrogenase [NAD(+)], cytoplasmic (GPD1)
2. Osbondoyl-CoA + Glycerol 3-phosphate => Coenzyme A + LysoPA(22:5(4Z,7Z,10Z,13Z,16Z)/0:0); catalyst: Glycerol-3-phosphate acyltransferase (GPAM)

References:
PMID 16678169, PMID 21173190, PMID 22409430, PMID 16460752, PMID 24549054, PMID 7772607, PMID 14702039, PMID 17974005